# De Novo Triacylglycerol Biosynthesis TG(i-20:0/i-22:0/i-22:0) (SMP0103961, PW105001)

Organism: Mus musculus
Category: Metabolic

## Summary
A triglyceride (TG, triacylglycerol, TAG, or triacylglyceride) is an ester derived from glycerol and three fatty acids. Triglycerides are the main constituents of body fat in humans and other animals, as well as vegetable fat. They are also present in the blood to enable the bidirectional transference of adipose fat and blood glucose from the liver, and are a major component of human skin oils (Wikipedia). De novo biosynthesis of triglycerides is also known as the phosphatidic acid pathway, and it is mainly associated with the liver and adipose tissue. All membrane-localized enzymes are coloured dark green in the image. First, dihydroxyacetone phosphate (or glycerone phosphate) from glycolysis is used by the cytosolic enzyme glycerol-3-phosphate dehydrogenase [NAD(+)] to synthesize sn-glycerol 3-phosphate. Second, the mitochondrial outer membrane enzyme glycerol-3-phosphate acyltransferase esterifies an acyl-group to the sn-1 position of sn-glycerol 3-phosphate to form 1-acyl-sn-glycerol 3-phosphate (lysophosphatidic acid or LPA). The next three steps are localized to the endoplasmic reticulum membrane. The enzyme 1-acyl-sn-glycerol-3-phosphate acyltransferase converts LPA into phosphatidic acid (1,2-diacyl-sn-glycerol 3-phosphate) by esterifying an acyl-group to the sn-2 position of the glycerol backbone. Next, magnesium-dependent phosphatidate phosphatase catalyzes the conversion of phosphatidic acid into diacylglycerol. Last, the enzyme diacylglycerol O-acyltransferase synthesizes triacylglycerol from diacylglycerol and a fatty acyl-CoA.

## Steps
1. NADH + Dihydroxyacetone phosphate + Hydrogen Ion => NAD + Glycerol 3-phosphate; catalyst: Glycerol-3-phosphate dehydrogenase [NAD(+)], cytoplasmic (Gpd1)
2. Isoeicosanoyl-CoA + Glycerol 3-phosphate => Coenzyme A + LPA(i-20:0/0:0); catalyst: Glycerol-3-phosphate acyltransferase 1, mitochondrial (Gpam)
3. Transport: LPA(i-20:0/0:0) [Mitochondrial Outer Membrane] => LPA(i-20:0/0:0) [Endoplasmic Reticulum Membrane]
4. LPA(i-20:0/0:0) + Isodocosanoyl-CoA => Coenzyme A + PA(i-20:0/i-22:0); catalyst: 1-acyl-sn-glycerol-3-phosphate acyltransferase beta (Agpat2)
5. Water + PA(i-20:0/i-22:0) => DG(i-20:0/i-22:0/0:0) + Phosphate; catalyst: Phosphatidate phosphatase LPIN1 (Lpin1)
6. Isodocosanoyl-CoA + DG(i-20:0/i-22:0/0:0) => Coenzyme A + TG(i-20:0/i-22:0/i-22:0); catalyst: Diacylglycerol O-acyltransferase 1 (Dgat1)

## Linked pathways
Glycolysis via Dihydroxyacetone phosphate

## Proteins
Diacylglycerol O-acyltransferase 1 (Dgat1, Q9Z2A7); Glycerol-3-phosphate acyltransferase 1, mitochondrial (Gpam, Q61586); Phosphatidate phosphatase LPIN1 (Lpin1, Q91ZP3); 1-acyl-sn-glycerol-3-phosphate acyltransferase beta (Agpat2, Q8K3K7); Glycerol-3-phosphate dehydrogenase [NAD(+)], cytoplasmic (Gpd1, P13707)

## Metabolites
Coenzyme A; DG(i-20:0/i-22:0/0:0); Dihydroxyacetone phosphate; Glycerol 3-phosphate; Hydrogen Ion; Isodocosanoyl-CoA; Isoeicosanoyl-CoA; LPA(i-20:0/0:0); NAD; NADH; PA(i-20:0/i-22:0); Phosphate; TG(i-20:0/i-22:0/i-22:0); Water